Cardiolipin Biosynthesis CL(a-13:0/i-24:0/i-16:0/i-17:0)[rac] (SMP0586313)

Organism: Bos taurus
Category: Metabolite Pathway / Metabolic
Propagated by homology from SMP0494159

Description:
Cardiolipin (CL) is an important component of the inner mitochondrial membrane where it constitutes about 20% of the total lipid composition. It is essential for the optimal function of numerous enzymes that are involved in mitochondrial energy metabolism (Wikipedia). Cardiolipin biosynthesis occurs mainly in the mitochondria, but there also exists an alternative synthesis route for CDP-diacylglycerol that takes place in the endoplasmic reticulum. This second route may supplement this pathway. All membrane-localized enzymes are coloured dark green in the image. First, dihydroxyacetone phosphate (or glycerone phosphate) from glycolysis is used by the cytosolic enzyme glycerol-3-phosphate dehydrogenase [NAD(+)] to synthesize sn-glycerol 3-phosphate. Second, the mitochondrial outer membrane enzyme glycerol-3-phosphate acyltransferase esterifies an acyl-group to the sn-1 position of sn-glycerol 3-phosphate to form 1-acyl-sn-glycerol 3-phosphate (lysophosphatidic acid or LPA). Third, the enzyme 1-acyl-sn-glycerol-3-phosphate acyltransferase converts LPA into phosphatidic acid (PA or 1,2-diacyl-sn-glycerol 3-phosphate) by esterifying an acyl-group to the sn-2 position of the glycerol backbone. PA is then transferred to the inner mitochondrial membrane to continue cardiolipin synthesis. Fourth, magnesium-dependent phosphatidate cytidylyltransferase catalyzes the conversion of PA into CDP-diacylglycerol. Fifth, CDP-diacylglycerol--glycerol-3-phosphate 3-phosphatidyltransferase synthesizes phosphatidylglycerophosphate (PGP). Sixth, phosphatidylglycerophosphatase and protein-tyrosine phosphatase dephosphorylates PGP to form phosphatidylglycerol (PG). Last, cardiolipin synthase catalyzes the synthesis of cardiolipin by transferring a phosphatidyl group from a second CDP-diacylglycerol to PG. It requires a divalent metal cation cofactor.

Reactions among these elements:
1. Dihydroxyacetone phosphate + NADH => Glycerol 3-phosphate + NAD; enzyme: Glycerol-3-phosphate dehydrogenase [NAD(+)], cytoplasmic (GPD1)
2. Anteisotridecanoyl-CoA + Glycerol 3-phosphate => Coenzyme A + LysoPA(a-13:0/0:0); enzyme: Glycerol-3-phosphate acyltransferase
3. LysoPA(a-13:0/0:0) + Isotetracosanoyl-CoA => PA(a-13:0/i-24:0) + Coenzyme A; enzyme: 1-Acyl-sn-glycerol-3-phosphate acyltransferase epsilon
4. Cytidine triphosphate + PA(a-13:0/i-24:0) => Pyrophosphate + CDP-DG(a-13:0/i-24:0); enzyme: Phosphatidate cytidylyltransferase 2
5. CDP-DG(a-13:0/i-24:0) + Glycerol 3-phosphate => PGP(a-13:0/i-24:0) + Cytidine monophosphate; enzyme: CDP-diacylglycerol--glycerol-3-phosphate 3-phosphatidyltransferase, mitochondrial

Proteins:
Glycerol-3-phosphate dehydrogenase [NAD(+)], cytoplasmic (GPD1, Q5EA88); Glycerol-3-phosphate dehydrogenase [NAD(+)], cytoplasmic (GPD1, Q2HJE6); Phosphatidate cytidylyltransferase 2 (CDS2, A0JNC1); CDP-diacylglycerol--glycerol-3-phosphate 3-phosphatidyltransferase, mitochondrial (PGS1, Q2KJ28); Glycerol-3-phosphate acyltransferase; 1-Acyl-sn-glycerol-3-phosphate acyltransferase epsilon; Phosphatidylglycerophosphatase and protein-tyrosine phosphatase 1; Cardiolipin synthase

Genes in the diagram:
GPAM, AGPAT4, PTPMT1, CRLS1

Metabolites:
Anteisotridecanoyl-CoA; CDP-DG(a-13:0/i-24:0); CDP-DG(i-16:0/i-17:0); Coenzyme A; Cytidine monophosphate; Cytidine triphosphate; Dihydroxyacetone phosphate; Glycerol 3-phosphate; Hydrogen Ion; Isotetracosanoyl-CoA; LysoPA(a-13:0/0:0); NAD; NADH; PA(a-13:0/i-24:0); PG(16:0/16:0); PGP(a-13:0/i-24:0); Phosphate; Pyrophosphate; Water

References:
PMID 16305752, PMID 16276094, PMID 19393038